One subsystem of filtered-Reactions.tbl (DriesClose/Validation-PaRMMoSaHN), a genome-scale metabolic model of an organism or community that the file does not name: 9 reactions and 8 genes.

1. Ethanol:NADP+ oxidoreductase, EC 1.1.1.2
   NADP + Ethanol <-> H+ + NADPH + Acetaldehyde  (cytosol)
   Genes: BPNJPA_10250

2. Glycerol:NADP+ oxidoreductase, EC 1.1.1.2
   NADP + Glycerol <-> H+ + NADPH + D-Glyceraldehyde  (cytosol)
   Genes: BPNJPA_00280 or BPNJPA_09320 or BPNJPA_10250 or BPNJPA_12300

3. butanal:NAD+ oxidoreductase (CoA-acylating), EC 1.2.1.57
   NAD + CoA + Butanal <-> H+ + NADH + Butyryl-CoA  (cytosol)
   Genes: BPNJPA_00800

4. butanal:NADP+ oxidoreductase (CoA-acylating), EC 1.2.1.57
   NADP + CoA + Butanal <-> H+ + NADPH + Butyryl-CoA  (cytosol)
   Genes: BPNJPA_00800

5. indole-3-ethanol:NADP+ oxidoreductase, EC 1.1.1.2
   NADP + Tryptophol <-> H+ + NADPH + Indoleacetaldehyde  (cytosol)
   Genes: BPNJPA_10250

6. 6-Hydroxyhexanoate:NADP+ oxidoreductase, EC 1.1.1.2
   NADP + 6-Hydroxyhexanoate <-> H+ + NADPH + 6-Oxohexanoate  (cytosol)
   Genes: BPNJPA_10250

7. pyruvate ferredoxin oxidoreductase, EC 1.2.7.1, 1.2.7.2
   CO2 + H+ + Acetyl-CoA + 2 Reducedferredoxin <-> Pyruvate + CoA + 2 Oxidizedferredoxin  (cytosol)
   Genes: BPNJPA_04440

8. PDH2, EC 1.2.7.1, 1.2.7.2
   Pyruvate + 2 H+ + CoA + FMN -> CO2 + Acetyl-CoA + FMNH2  (cytosol)
   Genes: BPNJPA_04440

9. 2-oxobutanoate:ferredoxin 2-oxidoreductase (CoA-propionylating), EC 1.2.7.1, 1.2.7.2
   CoA + 2-Oxobutyrate + 2 Oxidizedferredoxin -> CO2 + H+ + Propionyl-CoA + 2 Reducedferredoxin  (cytosol)
   Genes: BPNJPA_01530 or BPNJPA_04975

Genes: BPNJPA_10250, BPNJPA_00280, BPNJPA_09320, BPNJPA_12300, BPNJPA_00800, BPNJPA_04440, BPNJPA_01530, BPNJPA_04975

Subsystem: pyruvate fermentation to butanol I